Pathway: Bacterial chemotaxis - Mesorhizobium sp. J8
KEGG pathway mesj02030
Organism: Mesorhizobium sp. J8 (Prokaryotes > Bacteria > Alphaproteobacteria > Mesorhizobium)
Projected from a reference pathway through KEGG orthologs, so not all of it need apply to this organism.
Class: Cellular Processes > Cell motility

Interactions and regulation (reference wiring, genes placed by orthology)
* The complex of MJ8_52300 [fliN] + MJ8_52310 [fliM] + MJ8_52290 [fliG] acts indirectly on the complex of MJ8_52320 [motA] + MJ8_52510 [motB].
* D-Ribose activates MJ8_00790 [rbsB] group (MJ8_00790 [rbsB], MJ8_02680 [rbsB], MJ8_05130 [rbsB], MJ8_05270 [rbsB], MJ8_10500 [rbsB], MJ8_10530 [rbsB], MJ8_11960 [rbsB], MJ8_17390 [rbsB], MJ8_43580 [rbsB], MJ8_43650 [rbsB], MJ8_43860 [rbsB], MJ8_44380 [rbsB], MJ8_44390 [rbsB], MJ8_44710 [rbsB], MJ8_44760 [rbsB], MJ8_45300 [rbsB], MJ8_45940 [rbsB], MJ8_51800 [rbsB], MJ8_54380 [rbsB], MJ8_55520 [rbsB], MJ8_61830 [rbsB], MJ8_63570 [rbsB]).
* Dipeptide activates MJ8_07250 [dppA]/MJ8_07460 [dppA].

Genes
* MJ8_52290: flagellar motor switch protein FliG [K02410]
* MJ8_52310: flagellar motor switch protein FliM [K02416]
* MJ8_52300: flagellar motor switch protein FliN [K02417]
* MJ8_52320: motility protein A [K02556]
* MJ8_52510: motility protein B [K02557]
* MJ8_16890: chemotaxis response regulator protein-glutamate methylesterase [K03412; EC 3.1.1.61, 3.5.1.44]
* MJ8_00790: ABC transporter periplasmic-binding protein YtfQ [K10439]
* MJ8_02680: ribose import binding protein RbsB [K10439]
* MJ8_05130: xylitol-binding protein [K10439]
* MJ8_05270: hypothetical protein [K10439]
* MJ8_10500: hypothetical protein [K10439]
* MJ8_10530: ribose import binding protein RbsB [K10439]
* MJ8_11960: D-allose-binding periplasmic protein [K10439]
* MJ8_17390: xylitol-binding protein [K10439]
* MJ8_43580: xylitol-binding protein [K10439]
* MJ8_43650: ribose import binding protein RbsB [K10439]
* MJ8_43860: D-allose-binding periplasmic protein [K10439]
* MJ8_44380: D-threitol-binding protein [K10439]
* MJ8_44390: ribose import binding protein RbsB [K10439]
* MJ8_44710: ribose import binding protein RbsB [K10439]
* MJ8_44760: D-threitol-binding protein [K10439]
* MJ8_45300: ribose import binding protein RbsB [K10439]
* MJ8_45940: D-allose-binding periplasmic protein [K10439]
* MJ8_51800: D-threitol-binding protein [K10439]
* MJ8_54380: xylitol-binding protein [K10439]
* MJ8_55520: D-allose-binding periplasmic protein [K10439]
* MJ8_61830: xylitol-binding protein [K10439]
* MJ8_63570: ribose import binding protein RbsB [K10439]
* MJ8_07250: periplasmic dipeptide transport protein [K12368]
* MJ8_07460: periplasmic dipeptide transport protein [K12368]
* MJ8_16880: blue-light-activated histidine kinase [K13924; EC 2.1.1.80, 3.1.1.61]
